Glutamate metabolism in Salmonella enterica subsp enterica serovar Hadar str 2012K 0272
Subsystem of AGORA2 Salmonella enterica subsp enterica serovar Hadar str 2012K 0272, a genome-scale metabolic model of Salmonella enterica subsp enterica serovar Hadar str 2012K 0272, version 2.01. It holds 12 reactions and 19 genes.

reaction | equation | compartment | EC | gene rule | PMID
GLUHL: D-Glutamate hydro-lyase (cyclizing) | D-Glutamate <-> 5-Oxo-D-proline + Water | cytosol | - | L092_RS0103445 | -
GLUR: glutamate racemase | D-Glutamate <-> L-glutamate | cytosol | 5.1.1.3 | 1328328.3.147.peg | -
ALATA_L: L-Alanine Transaminase | 2-Oxoglutarate + L-alanine <-> L-glutamate + Pyruvate | cytosol | 2.6.1.2 | 1328328.3.3514.peg | -
G1PT: ATP:L-glutamate 1-phosphotransferase | ATP + L-glutamate + proton <-> ADP + L-Glutamyl 1-phosphate | cytosol | - | L092_RS0118325 or WP_000111274.1 | -
GLNS: Glutamine Synthetase | ATP + L-glutamate + Ammonium -> ADP + L-glutamine + proton + hydrogenphosphate | cytosol | 6.3.1.2 | 1328328.3.17_18.peg | -
GLUN: glutaminase | L-glutamine + Water -> L-glutamate + Ammonium | cytosol | 1.4.1.13, 1.4.7.1, 3.5.1.2, 3.5.1.38, 4.3.3.6, 6.3.4.2, 6.3.5.2, 6.3.5.4, 6.3.5.5 | 1328328.3.1266.peg | -
GLUDC: Glutamate Decarboxylase | L-glutamate + proton -> 4-Aminobutanoate + Carbon dioxide | cytosol | 4.1.1.15 | WP_001278575.1 or WP_000978690.1 | -
ABTA: 4-aminobutyrate transaminase | 4-Aminobutanoate + 2-Oxoglutarate -> L-glutamate + Succinic semialdehyde | cytosol | 2.6.1.19 | L092_RS0103305 | -
GLUOX: L-Glutamate:NADP+ oxidoreductase (transaminating) | 2 L-glutamate + Nicotinamide adenine dinucleotide phosphate <-> 2-Oxoglutarate + L-glutamine + proton + Nicotinamide adenine dinucleotide phosphate - reduced | cytosol | 1.4.1.13 | (L092_RS0116645 or L092_RS0103500 or L092_RS0119720) and L092_RS0119715 | -
GLUSx: glutamate synthase (NADH2) | 2-Oxoglutarate + L-glutamine + proton + Nicotinamide adenine dinucleotide - reduced -> 2 L-glutamate + Nicotinamide adenine dinucleotide | cytosol | 1.4.1.13 | 1328328.3.3351_2.peg or 1328328.3.3977_1.peg or 1328328.3.3978_2.peg | -
P5CD: 1-pyrroline-5-carboxylate dehydrogenase | 1-Pyrroline-5-carboxylate + 2 Water + Nicotinamide adenine dinucleotide -> L-glutamate + proton + Nicotinamide adenine dinucleotide - reduced | cytosol | 1.5.1.12 | WP_038806982.1 or L092_RS0115835 | -
PUTA3: 1-pyrroline-5-carboxylate dehydrogenase | L-Glutamate 5-semialdehyde + Water + Nicotinamide adenine dinucleotide -> L-glutamate + 2 proton + Nicotinamide adenine dinucleotide - reduced | cytosol | 1.5.1.12 | WP_038806982.1 or L092_RS0115835 | -

Genes: L092_RS0103305, 1328328.3.3514.peg, L092_RS0118325, WP_000111274.1, 1328328.3.17_18.peg, WP_001278575.1, WP_000978690.1, L092_RS0103445, 1328328.3.1266.peg, L092_RS0116645, L092_RS0103500, L092_RS0119720, L092_RS0119715, 1328328.3.147.peg, 1328328.3.3351_2.peg, 1328328.3.3977_1.peg, 1328328.3.3978_2.peg, WP_038806982.1, L092_RS0115835